The Consensus Genome-Scale Metabolic Model of Yeast (hongzhonglu/digital_cell_course): Tryptophan metabolism
Organism: Saccharomyces cerevisiae S288C
11 reactions and 11 genes.

1. aldehyde dehydrogenase (indole-3-acetaldehyde, NAD) (r_0176), EC 1.2.1.5
   H2O + indol-3-ylacetaldehyde + NAD => 2 H+ + indole-3-acetate + NADH  (mitochondrion)
   Genes: ALD4 [YOR374W]

2. aldehyde dehydrogenase (indole-3-acetaldehyde, NADP) (r_0178), EC 1.2.1.5
   H2O + indol-3-ylacetaldehyde + NADP(+) => 2 H+ + indole-3-acetate + NADPH  (mitochondrion)
   Genes: ALD5 [YER073W] or ALD4 [YOR374W]
   Evidence: PMID 9675847

3. indole-3-pyruvate decarboxylase (r_0567), EC 4.1.1.-, 4.1.1.1, 4.1.1.43, 4.1.1.74
   H+ + indole-3-pyruvate => CO2 + indol-3-ylacetaldehyde  (cytoplasm)
   Genes: PDC6 [YGR087C] or PDC1 [YLR044C] or PDC5 [YLR134W]
   Evidence: PMID 12902239

4. aldehyde dehydrogenase (indole-3-acetaldehyde, NADP) (r_0177), EC 1.2.1.4
   H2O + indol-3-ylacetaldehyde + NADP(+) => 2 H+ + indole-3-acetate + NADPH  (cytoplasm)
   Genes: ALD6 [YPL061W]

5. L-tryptophan:oxygen 2,3-oxidoreductase (decyclizing) (r_0694), EC 1.13.11.52
   L-tryptophan + oxygen => N-formyl-L-kynurenine  (cytoplasm)
   Genes: BNA2 [YJR078W]
   Evidence: PMID 12062417

6. N-formyl-L-kynurenine amidohydrolase (r_0762), EC 3.5.1.9
   H2O + N-formyl-L-kynurenine => formate + H+ + L-kynurenine  (cytoplasm)
   Genes: BNA7 [YDR428C]
   Evidence: PMID 18205391

7. kynurenine 3-monooxygenase (r_0671), EC 1.14.13.9
   H+ + L-kynurenine + NADPH + oxygen => 3-hydroxy-L-kynurenine + H2O + NADP(+)  (cytoplasm)
   Genes: BNA4 [YBL098W]
   Evidence: PMID 12062417

8. 3-hydroxy-L-kynurenine hydrolase (r_0045), EC 3.7.1.3
   3-hydroxy-L-kynurenine + H2O => 3-hydroxyanthranilate + H+ + L-alanine  (cytoplasm)
   Genes: BNA5 [YLR231C]
   Note: model.S(601,40) curated (PR #222)

9. 3-hydroxyanthranilate 3,4-dioxygenase (r_0058), EC 1.13.11.6
   3-hydroxyanthranilate + oxygen => 2-amino-3-carboxymuconate-6-semialdehyde  (cytoplasm)
   Genes: BNA1 [YJR025C]
   Evidence: PMID 9539135
   Note: KEGG ID curated (PR #220) | model.S(601,42) curated (PR #222)

10. spontaneous 2-amino-3-carboxymuconate-6-semialdehyde to quinolinate (r_2114)
   2-amino-3-carboxymuconate-6-semialdehyde => H+ + H2O + quinolinate  (cytoplasm)
   Evidence: PMID 18205391
   Note: model.S(601,849) curated (PR #222)

11. spontaneous kynurenic acid to quinaldic acid (r_2113)
   2 H+ + NADPH + kynurenic acid => H2O + NADP(+) + quinaldic acid  (cytoplasm)
   Evidence: PMID 18205391
   Note: MetaNetX ID curated (PR #220) | KEGG ID curated (PR #220) | model.S(951,848) curated (PR #222) | model.S(955,848) curated (PR #222) | model.S(610,848) curated (PR #222) | model.S(601,848) curated (PR #222)

Genes: BNA5, BNA1, ALD4, ALD6, ALD5, PDC6, PDC1, PDC5, BNA4, BNA2, BNA7